Nucleotide Metabolism in an organism or community that the file does not name
Subsystem of SRR9275180.asm1 (Gibbons-Lab/2021_microbiome_course_data), a genome-scale metabolic model of an organism or community that the file does not name. It holds 16 reactions and 15 genes.
The model file names no subsystems; reactions are grouped by the subsystem or pathway that their identifiers have in BiGG, VMH, KEGG or MetaCyc, so a group may be only a fragment of its pathway.

reaction | equation | compartment | EC | gene rule | PMID
ADK2: Adenylate kinase (Inorganic triphosphate) | AMP + Inorganic triphosphate <=> ADP + Diphosphate | cytosol | 2.7.4.3 | k141_61_49 | -
ADK2_1: Adenylate kinase (Inorganic triphosphate) | AMP + Inorganic triphosphate <=> ADP + Diphosphate | cytosol | - | k141_61_49 | -
ADPRDP_1: ADPribose diphosphatase | ADPribose + H2O => AMP + Alpha-D-Ribose 5-phosphate + 2 H+ | cytosol | - | k141_76_56 | -
AIRC4: NCAIR synthetase and NCAIR mutase | 5-amino-1-(5-phospho-D-ribosyl)imidazole + ATP + Bicarbonate => 5-amino-1-(5-phospho-D-ribosyl)imidazole-4-carboxylate + ADP + H+ + Phosphate | cytosol | - | k141_25_46 and k141_25_47 | -
ASPCT_2: Aspartate carbamoyltransferase | L-Aspartate + Carbamoyl phosphate => N-Carbamoyl-L-aspartate + H+ + Phosphate | cytosol | - | k141_11_5 | -
ATPX5P: ATP pyridoxal 5'-phosphotransferase | ATP + Pyridoxamine => ADP + Pyridoxamine 5'-phosphate + H+ | cytosol | - | k141_16_18 | -
CDDTPP: DTTP cytidine 5'-phosphotransferase | Cytidine + DTTP <=> CMP + DTDP + H+ | cytosol | - | - | -
NADKd: NAD kinase dTTP | DTTP + Nicotinamide adenine dinucleotide <=> DTDP + Nicotinamide adenine dinucleotide phosphate + H+ | cytosol | - | k141_45_45 | -
CTPS1: CTP synthase  NH3 | ATP + Ammonium + UTP => ADP + CTP + 2 H+ + Phosphate | cytosol | 6.3.4.2 | k141_37_45 | -
DHORD6: Dihydoorotic acid dehydrogenase NAD | (S)-Dihydroorotate + Nicotinamide adenine dinucleotide => H+ + Nicotinamide adenine dinucleotide - reduced + Orotate | cytosol | - | k141_11_10 and k141_11_9 | -
DRBK_1: Deoxyribokinase | ATP + Deoxyribose => 2-Deoxy-D-ribose 5-phosphate + ADP + H+ | cytosol | - | k141_53_11 | -
GLUTRS_3: Glutamyl-tRNA synthetase | ATP + L-Glutamate + TRNA (Glu) => AMP + L-Glutamyl-tRNA(Glu) + Diphosphate | cytosol | - | k141_75_5 | -
MCSNAH: 5-Methylcytosine aminohydrolase | 5-Methylcytosine + H2O + H+ => Ammonium + Thymine | cytosol | 3.5.4.1 | k141_51_11 or k141_67_40 | -
PUNP5_1: Purine-nucleoside phosphorylase (Inosine) | Inosine + Phosphate <=> Hypoxanthine + Alpha-D-Ribose 1-phosphate | cytosol | - | - | -
PUNP7_1: Purine-nucleoside phosphorylase (Xanthosine) | Phosphate + Xanthosine <=> Alpha-D-Ribose 1-phosphate + Xanthine | cytosol | - | - | -
UUPP: ITP cytidine 5'-phosphotransferase | Cytidine + ITP => CMP + IDP + H+ | cytosol | - | k141_3_66 | -